Model Exported from COBRA Toolbox (hongzhonglu/yeast_GEM_multi_omics_analysis): Glycolysis / gluconeogenesis
Organism: Saccharomyces cerevisiae S288C
30 reactions and 42 genes.

reaction | equation | compartment | EC | gene rule | PMID
r_0165: mitochondrial alcohol dehydrogenase | acetaldehyde + H+ + NADH → ethanol + NAD | cytoplasm | - | ADH4 or ADH3 | -
r_0322: D-fructose 1-phosphate D-glyceraldehyde-3-phosphate-lyase | D-fructose 1-phosphate ⇌ D-glyceraldehyde + dihydroxyacetone phosphate | cytoplasm | - | FBA1 | -
r_0450: fructose-bisphosphate aldolase | D-fructose 1,6-bisphosphate ⇌ dihydroxyacetone phosphate + glyceraldehyde 3-phosphate | cytoplasm | - | FBA1 | -
r_0990: sedoheptulose 1,7-bisphosphate D-glyceraldehyde-3-phosphate-lyase | sedoheptulose 1,7-bisphosphate ⇌ D-erythrose 4-phosphate + dihydroxyacetone phosphate | cytoplasm | - | FBA1 | -
r_1054: triose-phosphate isomerase | dihydroxyacetone phosphate ⇌ glyceraldehyde 3-phosphate | cytoplasm | - | TPI1 | -
r_0486: glyceraldehyde-3-phosphate dehydrogenase | glyceraldehyde 3-phosphate + NAD + phosphate ⇌ 1,3-bisphospho-D-glycerate + H+ + NADH | cytoplasm | - | TDH3 or TDH1 or TDH2 | -
r_0356: diphosphoglyceromutase | 1,3-bisphospho-D-glycerate ⇌ 2,3-bisphospho-D-glyceric acid + H+ | cytoplasm | - | GPM1 | -
r_0892: phosphoglycerate kinase | 1,3-bisphospho-D-glycerate + ADP ⇌ 3-phosphonato-D-glycerate(3-) + ATP | cytoplasm | - | PGK1 | -
r_0893: phosphoglycerate mutase | 3-phosphonato-D-glycerate(3-) ⇌ 2-phospho-D-glyceric acid | cytoplasm | - | YOR283W or GPM1 | -
r_0366: enolase | 2-phospho-D-glyceric acid ⇌ H2O + phosphoenolpyruvate | cytoplasm | - | ERR2 or ENO1 or ENO2 or ERR3 or ERR1 | -
r_0962: pyruvate kinase | ADP + H+ + phosphoenolpyruvate → ATP + pyruvate | cytoplasm | - | CDC19 or PYK2 | -
r_0959: pyruvate decarboxylase | H+ + pyruvate → acetaldehyde + CO2 | cytoplasm | - | PDC6 or PDC1 or PDC5 | -
r_0173: aldehyde dehydrogenase (acetaldehyde, NADP) | acetaldehyde + H2O + NADP(+) → acetate + 2 H+ + NADPH | cytoplasm | - | ALD6 | -
r_0960: pyruvate decarboxylase (acetoin-forming) | acetaldehyde + H+ + pyruvate → (R)-acetoin + CO2 | cytoplasm | - | PDC6 or PDC1 or PDC5 | -
r_2115: alcohol dehydrogenase, (acetaldehyde to ethanol) | acetaldehyde + H+ + NADH → ethanol + NAD | cytoplasm | - | ADH5 or ADH1 | -
r_2116: acetaldehyde dehydrogenase | acetaldehyde + H2O + NAD → acetate + 2 H+ + NADH | cytoplasm | - | HFD1 or ALD2 or ALD5 or ALD4 | -
r_0533: hexokinase (D-fructose:ATP) | ATP + D-fructose → ADP + D-fructose 6-phosphate + H+ | cytoplasm | - | NGK1 or HXK1 or HXK2 | -
r_0467: glucose-6-phosphate isomerase | D-glucose 6-phosphate ⇌ D-fructose 6-phosphate | cytoplasm | - | PGI1 | -
r_0886: phosphofructokinase | ATP + D-fructose 6-phosphate → ADP + D-fructose 1,6-bisphosphate + H+ | cytoplasm | - | PFK1 and PFK2 | -
r_0534: hexokinase (D-glucose:ATP) | ATP + D-glucose → ADP + D-glucose 6-phosphate + H+ | cytoplasm | - | NGK1 or GLK1 or HXK1 or HXK2 or EMI2 | -
r_0535: hexokinase (D-mannose:ATP) | ATP + D-mannose → ADP + D-mannose 6-phosphate + H+ | cytoplasm | - | NGK1 or HXK1 or HXK2 | -
r_0961: pyruvate dehydrogenase | CoA + NAD + pyruvate → acetyl-CoA + CO2 + NADH | cytoplasm | - | PDB1 and PDA1 and LPD1 and PDX1 and LAT1 | -
r_4283: ATP:D-fructose 6-phosphotransferase | ATP + D-fructose → ADP + H+ + beta-D-Fructose 6-phosphate | cytoplasm | - | NGK1 | -
r_4284: ATP:beta-D-glucose 6-phosphotransferase | ATP + beta-D-Glucose → ADP + H+ + beta-D-Glucose 6-phosphate | cytoplasm | - | NGK1 | -
r_4288: alpha-D-Glucose 6-phosphate ketol-isomerase | alpha-D-Glucose 6-phosphate ⇌ beta-D-Glucose 6-phosphate | cytoplasm | - | YMR099C | -
r_4285: ATP:alpha-D-glucose 6-phosphotransferase | ATP + alpha-D-Glucose → ADP + H+ + alpha-D-Glucose 6-phosphate | cytoplasm | - | NGK1 | -
r_4286: ATP:D-glucosamine 6-phosphotransferase | ATP + D-Glucosamine → ADP + alpha-D-glucosamine 6-phosphate + H+ | cytoplasm | - | NGK1 | -
r_4287: ATP:D-fructose 6-phosphotransferase | ATP + beta-D-Fructose → ADP + H+ + beta-D-Fructose 6-phosphate | cytoplasm | - | NGK1 | -
r_0887: phosphofructokinase (s7p) | ATP + sedoheptulose 7-phosphate → ADP + H+ + sedoheptulose 1,7-bisphosphate | cytoplasm | - | PFK1 and PFK2 | -
r_2126: sedoheptulose bisphosphatase | H2O + sedoheptulose 1,7-bisphosphate → phosphate + sedoheptulose 7-phosphate | cytoplasm | - | SHB17 | -

Genes: ADH4, ADH3, ALD6, FBA1, GPM1, ERR2, ENO1, ENO2, ERR3, ERR1, PGI1, TDH3, TDH1, TDH2, NGK1, HXK1, HXK2, GLK1, EMI2, PFK1, PFK2, PGK1, YOR283W, PDC6, PDC1, PDC5, PDB1, PDA1, LPD1, PDX1, LAT1, CDC19, PYK2, TPI1, ADH5, ADH1, HFD1, ALD2, ALD5, ALD4, SHB17, YMR099C